Fatty acid biosynthesis in Escherichia coli 541 15
Subsystem of AGORA2 Escherichia coli 541 15, a genome-scale metabolic model of Escherichia coli 541 15, version 2.01. It holds 3 reactions and 5 genes.

reaction | equation | compartment | EC | gene rule | PMID
3-Hydroxy-OPC4-CoA :NAD+ Oxidoreductase | 3-Hydroxy-OPC4-CoA + Nicotinamide adenine dinucleotide <-> 3-Oxo-OPC4-CoA + proton + Nicotinamide adenine dinucleotide - reduced | cytosol | - | EC54115_RS00115 or EC54115_RS12915 or WP_001193483.1 or EC54115_RS12890 or EC54115_RS16015 | -
3-Hydroxy-OPC6-CoA:NAD+ Oxidoreductase | 3-Hydroxy-OPC6-CoA + Nicotinamide adenine dinucleotide <-> 3-Oxo-OPC6-CoA + proton + Nicotinamide adenine dinucleotide - reduced | cytosol | - | EC54115_RS12915 or EC54115_RS00115 or EC54115_RS12890 or EC54115_RS16015 or WP_001193483.1 | -
3-Hydroxy-OPC8-CoA:NAD+ Oxidoreductase | 3-Hydroxy-OPC8-CoA + Nicotinamide adenine dinucleotide <-> 3-Oxo-OPC8-CoA + proton + Nicotinamide adenine dinucleotide - reduced | cytosol | - | EC54115_RS00115 or EC54115_RS12915 or WP_001193483.1 or EC54115_RS16015 or EC54115_RS12890 | -